Lactobacillus crispatus strain ATCC 33820 (Tjmoutinho/Lactobacillus): Thiamine metabolism
Organism: Lactobacillus crispatus
6 reactions and 5 genes.
The model file names no subsystems; reactions are grouped by the subsystem or pathway that their identifiers have in BiGG, VMH, KEGG or MetaCyc, so a group may be only a fragment of its pathway.

- ATP + Thiamin <=> AMP + TPP + H+ in the cytosol. ATP:thiamine diphosphotransferase (EC 2.7.6.2), encoded by 47770__SBML_DOT@SBML_DOT__peg_._676.
- ATP + H+ + Thiamine phosphate <=> ADP + TPP in the cytosol. ATP:thiamin-phosphate phosphotransferase (EC 2.7.4.16), encoded by 47770__SBML_DOT@SBML_DOT__peg_._2111.
- H2O + Thiamin => H+ + Toxopyrimidine + 4-Methyl-5--2-hydroxyethyl-thiazole in the cytosol. Thiamin hydrolase (EC 3.5.99.2), encoded by 47770__SBML_DOT@SBML_DOT__peg_._1439.
- ATP + Toxopyrimidine <=> ADP + H+ + 4-Amino-5-phosphomethyl-2-methylpyrimidine in the cytosol. ATP:4-amino-5-hydroxymethyl-2-methylpyrimidine 5-phosphotransferase (EC 2.7.1.49), encoded by 47770__SBML_DOT@SBML_DOT__peg_._1818.
- ATP + H+ + 4-Amino-5-phosphomethyl-2-methylpyrimidine <=> ADP + 4-Amino-2-methyl-5-diphosphomethylpyrimidine in the cytosol. ATP:4-amino-2-methyl-5-phosphomethylpyrimidine phosphotransferase (EC 2.7.4.7), encoded by 47770__SBML_DOT@SBML_DOT__peg_._1818.
- Pyruvate + H+ + Glyceraldehyde3-phosphate => CO2 + 1-deoxy-D-xylulose5-phosphate in the cytosol. 1-Deoxy-D-xylulose-5-phosphate pyruvate-lyase (carboxylating) (EC 2.2.1.7), encoded by 47770__SBML_DOT@SBML_DOT__peg_._317.